A KEGG organism pathway
Organism: Thalassotalea nanhaiensis (Prokaryotes > Bacteria > other Gammaproteobacteria > Thalassotalea)
Projected from a reference pathway through KEGG orthologs, so not all of it need apply to this organism.
Only part of this genome's gene assignments is listed here.

Reaction sequence 1 (genes listed for only part of it)
(1) D-Fructose 6-phosphate => D-Glucosamine 6-phosphate. Reaction R00768.
(2) D-Glucosamine 6-phosphate => alpha-D-Glucosamine 1-phosphate. alpha-D-Glucosamine 1-phosphate <=> D-Glucosamine 6-phosphate (R02060, EC 5.4.2.10). Catalysed by phosphoglucosamine mutase: glmM (RI845_07325).
(3) alpha-D-Glucosamine 1-phosphate => N-Acetyl-alpha-D-glucosamine 1-phosphate. Acetyl-CoA + alpha-D-Glucosamine 1-phosphate <=> CoA + N-Acetyl-alpha-D-glucosamine 1-phosphate (R05332, EC 2.3.1.157). Catalysed by bifunctional UDP-N-acetylglucosamine pyrophosphorylase / glucosamine-1-phosphate N-acetyltransferase: glmU (RI845_00215).
(4) N-Acetyl-alpha-D-glucosamine 1-phosphate => UDP-N-acetyl-alpha-D-glucosamine. UTP + N-Acetyl-alpha-D-glucosamine 1-phosphate <=> Diphosphate + UDP-N-acetyl-alpha-D-glucosamine (R00416, EC 2.7.7.23). Catalysed by bifunctional UDP-N-acetylglucosamine pyrophosphorylase / glucosamine-1-phosphate N-acetyltransferase: glmU.
(5) UDP-N-acetyl-alpha-D-glucosamine => UDP-N-acetyl-3-(1-carboxyvinyl)-D-glucosamine. Phosphoenolpyruvate + UDP-N-acetyl-alpha-D-glucosamine <=> UDP-N-acetyl-3-(1-carboxyvinyl)-D-glucosamine + Orthophosphate (R00660, EC 2.5.1.7). Catalysed by UDP-N-acetylglucosamine 1-carboxyvinyltransferase: murA (RI845_16425).
(6) UDP-N-acetyl-3-(1-carboxyvinyl)-D-glucosamine => UDP-N-acetylmuramate. UDP-N-acetylmuramate + NAD+ <=> UDP-N-acetyl-3-(1-carboxyvinyl)-D-glucosamine + NADH + H+ (R03191, EC 1.3.1.98). Catalysed by UDP-N-acetylmuramate dehydrogenase: murB (RI845_02260). Alternatively: UDP-N-acetylmuramate + NADP+ <=> UDP-N-acetyl-3-(1-carboxyvinyl)-D-glucosamine + NADPH + H+ (R03192, EC 1.3.1.98). Catalysed by UDP-N-acetylmuramate dehydrogenase: murB.

Reaction sequence 2 (genes listed for only part of it)
(1) D-Ribulose 5-phosphate => D-Arabinose 5-phosphate. Reaction R01530.
(2) D-Arabinose 5-phosphate => 3-Deoxy-D-manno-octulosonate 8-phosphate. 3-Deoxy-D-manno-octulosonate 8-phosphate + Orthophosphate <=> Phosphoenolpyruvate + D-Arabinose 5-phosphate + H2O (R03254, EC 2.5.1.55). Catalysed by 2-dehydro-3-deoxyphosphooctonate aldolase (KDO 8-P synthase): kdsA (RI845_11865).
(3) 3-Deoxy-D-manno-octulosonate 8-phosphate => 3-Deoxy-D-manno-octulosonate. 3-Deoxy-D-manno-octulosonate 8-phosphate + H2O <=> 3-Deoxy-D-manno-octulosonate + Orthophosphate (R03350, EC 3.1.3.45). Catalysed by 3-deoxy-D-manno-octulosonate 8-phosphate phosphatase (KDO 8-P phosphatase): kdsC (RI845_16475).
(4) 3-Deoxy-D-manno-octulosonate => CMP-3-deoxy-D-manno-octulosonate. CTP + 3-Deoxy-D-manno-octulosonate <=> Diphosphate + CMP-3-deoxy-D-manno-octulosonate (R03351, EC 2.7.7.38). Catalysed by 3-deoxy-manno-octulosonate cytidylyltransferase (CMP-KDO synthetase): kdsB (RI845_12010).

Reaction sequence 3 (genes listed for only part of it)
(1) alpha-D-Glucose => alpha-D-Glucose 6-phosphate. Reaction R01786 or R02189.
(2) alpha-D-Glucose 6-phosphate => D-Glucose 1-phosphate. D-Glucose 1-phosphate <=> alpha-D-Glucose 6-phosphate (R00959, EC 5.4.2.2). Catalysed by phosphoglucomutase: pgm (RI845_08560).
(3) D-Glucose 1-phosphate => UDP-glucose. UTP + D-Glucose 1-phosphate <=> Diphosphate + UDP-glucose (R00289, EC 2.7.7.9). Catalysed by UTP--glucose-1-phosphate uridylyltransferase: galU (RI845_12905).

Reaction sequence 4 (genes listed for only part of it)
(1) Sedoheptulose 7-phosphate => D-glycero-beta-D-manno-Heptose 7-phosphate. Reaction R05645.
(2) D-glycero-beta-D-manno-Heptose 7-phosphate => D-glycero-beta-D-manno-Heptose 1,7-bisphosphate. ATP + D-glycero-beta-D-manno-Heptose 7-phosphate <=> ADP + D-glycero-beta-D-manno-Heptose 1,7-bisphosphate (R05646, EC 2.7.1.167). Catalysed by D-beta-D-heptose 7-phosphate kinase / D-beta-D-heptose 1-phosphate adenosyltransferase: hldE (RI845_04015).
(3) D-glycero-beta-D-manno-Heptose 1,7-bisphosphate => D-glycero-beta-D-manno-Heptose 1-phosphate. D-glycero-beta-D-manno-Heptose 1,7-bisphosphate + H2O <=> D-glycero-beta-D-manno-Heptose 1-phosphate + Orthophosphate (R05647, EC 3.1.3.82). Catalysed by D-glycero-D-manno-heptose 1,7-bisphosphate phosphatase: gmhB (RI845_07025).
(4) D-glycero-beta-D-manno-Heptose 1-phosphate => ADP-D-glycero-beta-D-manno-heptose. ATP + D-glycero-beta-D-manno-Heptose 1-phosphate <=> Diphosphate + ADP-D-glycero-beta-D-manno-heptose (R05644, EC 2.7.7.70). Catalysed by D-beta-D-heptose 7-phosphate kinase / D-beta-D-heptose 1-phosphate adenosyltransferase: hldE.
(5) ADP-D-glycero-beta-D-manno-heptose => ADP-L-glycero-beta-D-manno-heptose. Reaction R05176.

Reaction sequence 5 (genes listed for only part of it)
(1) UDP-N-acetyl-alpha-D-glucosamine => UDP-N-acetyl-2-amino-2-deoxy-D-glucuronate. UDP-N-acetyl-alpha-D-glucosamine + 2 NAD+ + H2O <=> UDP-N-acetyl-2-amino-2-deoxy-D-glucuronate + 2 NADH + 2 H+ (R00421, EC 1.1.1.136). Catalysed by UDP-N-acetyl-D-glucosamine/UDP-N-acetyl-D-galactosamine dehydrogenase: tviB (RI845_05705), tviB (RI845_05730).
(2) UDP-N-acetyl-2-amino-2-deoxy-D-glucuronate <=> UDP-N-acetyl-D-galactosaminuronic acid. Reaction R08706.
(3) From the substrate of step 1: UDP-N-acetyl-alpha-D-glucosamine <=> UDP-N-acetyl-D-galactosamine. Reaction R00418.
(4) UDP-N-acetyl-D-galactosamine => UDP-N-acetyl-D-galactosaminuronic acid. UDP-N-acetyl-D-galactosamine + 2 NAD+ + H2O <=> UDP-N-acetyl-D-galactosaminuronic acid + 2 NADH + 2 H+ (R06894, EC 1.1.1.-). Catalysed by UDP-N-acetyl-D-glucosamine/UDP-N-acetyl-D-galactosamine dehydrogenase: tviB.

Further reactions
* D-glycero-alpha-D-manno-Heptose 1,7-bisphosphate => D-glycero-alpha-D-manno-Heptose 1-phosphate. D-glycero-alpha-D-manno-Heptose 1,7-bisphosphate + H2O <=> D-glycero-alpha-D-manno-Heptose 1-phosphate + Orthophosphate (R09771, EC 3.1.3.83). Catalysed by D-glycero-D-manno-heptose 1,7-bisphosphate phosphatase: gmhB.
* alpha-D-Galactose => alpha-D-Galactose 1-phosphate. ATP + alpha-D-Galactose <=> ADP + alpha-D-Galactose 1-phosphate (R01092, EC 2.7.1.6). Catalysed by galactokinase: galK (RI845_03300).
* UDP-glucose <=> UDP-alpha-D-galactose (R00291, EC 5.1.3.2). Catalysed by UDP-glucose 4-epimerase: galE (RI845_03290), galE (RI845_05270).
* alpha-D-Glucose 6-phosphate <=> D-Fructose 6-phosphate (R13199, EC 5.3.1.9). Catalysed by glucose-6-phosphate isomerase: pgi (RI845_05275), pgi (RI845_06445), pgi (RI845_16325).

This pathway is Biosynthesis of nucleotide sugars - Thalassotalea nanhaiensis.
KEGG pathway tnn01250
Class: Pathway map

Modules complete in this genome
* CMP-KDO biosynthesis, ribulose-5P => CMP-KDO (M00063)
* UDP-Glc biosynthesis, Glc => UDP-Glc (M00549)
* UDP-Gal biosynthesis, Gal => UDP-Gal (M00554)
* UDP-GlcNAc biosynthesis, prokaryotes, Fru-6P => UDP-GlcNAc (M00909)
* UDP-MurNAc biosynthesis, Fru-6P => UDP-MurNAc (M00995)
